Metabolic pathways - Candidatus Tenderia electrophaga (part 3 of 7)
KEGG pathway tee01100
Organism: Candidatus Tenderia electrophaga (Prokaryotes > Bacteria > other Gammaproteobacteria > Tenderia)
Projected from a reference pathway through KEGG orthologs, so not all of it need apply to this organism.

Biotin biosynthesis, pimeloyl-ACP/CoA => biotin (module M00123, complete in this genome)
3. 8-Amino-7-oxononanoate <=> 7,8-Diaminononanoate. S-Adenosyl-L-methionine + 8-Amino-7-oxononanoate <=> S-Adenosyl-4-methylthio-2-oxobutanoate + 7,8-Diaminononanoate (R03231, EC 2.6.1.62). Catalysed by adenosylmethionine---8-amino-7-oxononanoate aminotransferase: Tel_01450.
4. 7,8-Diaminononanoate <=> Dethiobiotin. ATP + 7,8-Diaminononanoate + CO2 <=> ADP + Orthophosphate + Dethiobiotin (R03182, EC 6.3.3.3). Catalysed by dethiobiotin synthetase: Tel_00635.
5. Dethiobiotin <=> Biotin. Dethiobiotin + Sulfur donor + 2 S-Adenosyl-L-methionine + 2 e- + 2 H+ <=> Biotin + 2 L-Methionine + 2 5'-Deoxyadenosine (R01078, EC 2.8.1.6). Catalysed by biotin synthase: Tel_00655.

Molybdenum cofactor biosynthesis, GTP => molybdenum cofactor (module M00880, complete in this genome)
1. GTP <=> (8S)-3',8-Cyclo-7,8-dihydroguanosine 5'-triphosphate. GTP + S-Adenosyl-L-methionine + Reduced acceptor <=> (8S)-3',8-Cyclo-7,8-dihydroguanosine 5'-triphosphate + 5'-Deoxyadenosine + L-Methionine + Acceptor (R09394, EC 4.1.99.22). Catalysed by GTP 3',8-cyclase: Tel_02700.
2. (8S)-3',8-Cyclo-7,8-dihydroguanosine 5'-triphosphate <=> Precursor Z. (8S)-3',8-Cyclo-7,8-dihydroguanosine 5'-triphosphate + H2O <=> Precursor Z + Diphosphate (R11372, EC 4.6.1.17). Catalysed by cyclic pyranopterin monophosphate synthase: moaC (Tel_02705).
3. Precursor Z <=> Molybdopterin. Precursor Z + 2 Thiocarboxy-[sulfur-carrier protein] <=> Molybdopterin + 2 Sulfur-carrier protein (R09395, EC 2.8.1.12). Catalysed by molybdopterin synthase catalytic subunit: Tel_02715.
4. Molybdopterin <=> Adenylated molybdopterin. ATP + Molybdopterin <=> Diphosphate + Adenylated molybdopterin (R09726, EC 2.7.7.75). Catalysed by molybdopterin adenylyltransferase: Tel_12010.
5. Adenylated molybdopterin <=> Molybdoenzyme molybdenum cofactor. Adenylated molybdopterin + Molybdate <=> Molybdoenzyme molybdenum cofactor + AMP + H2O (R09735, EC 2.10.1.1). Catalysed by molybdopterin molybdotransferase: Tel_03255, Tel_12015.

Adenine ribonucleotide biosynthesis, IMP => ADP,ATP (module M00049, complete in this genome)
1. IMP <=> N6-(1,2-Dicarboxyethyl)-AMP. GTP + IMP + L-Aspartate <=> GDP + Orthophosphate + N6-(1,2-Dicarboxyethyl)-AMP (R01135, EC 6.3.4.4). Catalysed by adenylosuccinate synthase: Tel_06695.
2. N6-(1,2-Dicarboxyethyl)-AMP <=> AMP. N6-(1,2-Dicarboxyethyl)-AMP <=> Fumarate + AMP (R01083, EC 4.3.2.2). Catalysed by adenylosuccinate lyase: Tel_10200.
3. AMP <=> ADP. ATP + AMP <=> 2 ADP (R00127, EC 2.7.4.3). Catalysed by adenylate kinase: Tel_02235.
4. ADP <=> ATP. ATP + NDP <=> ADP + Nucleoside triphosphate (R00331, EC 2.7.4.6). Catalysed by nucleoside-diphosphate kinase: Tel_11030.

CMP-KDO biosynthesis, ribulose-5P => CMP-KDO (module M00063, complete in this genome)
1. D-Ribulose 5-phosphate <=> D-Arabinose 5-phosphate. D-Arabinose 5-phosphate <=> D-Ribulose 5-phosphate (R01530, EC 5.3.1.13). Catalysed by arabinose-5-phosphate isomerase: Tel_00300.
2. D-Arabinose 5-phosphate <=> 3-Deoxy-D-manno-octulosonate 8-phosphate. 3-Deoxy-D-manno-octulosonate 8-phosphate + Orthophosphate <=> Phosphoenolpyruvate + D-Arabinose 5-phosphate + H2O (R03254, EC 2.5.1.55). Catalysed by 2-dehydro-3-deoxyphosphooctonate aldolase (KDO 8-P synthase): Tel_08145.
3. 3-Deoxy-D-manno-octulosonate 8-phosphate <=> 3-Deoxy-D-manno-octulosonate. 3-Deoxy-D-manno-octulosonate 8-phosphate + H2O <=> 3-Deoxy-D-manno-octulosonate + Orthophosphate (R03350, EC 3.1.3.45). Catalysed by 3-deoxy-D-manno-octulosonate 8-phosphate phosphatase (KDO 8-P phosphatase): Tel_00305.
4. 3-Deoxy-D-manno-octulosonate <=> CMP-3-deoxy-D-manno-octulosonate. CTP + 3-Deoxy-D-manno-octulosonate <=> Diphosphate + CMP-3-deoxy-D-manno-octulosonate (R03351, EC 2.7.7.38). Catalysed by 3-deoxy-manno-octulosonate cytidylyltransferase (CMP-KDO synthetase): Tel_09680.

Glycine cleavage system (module M00621, complete in this genome)
1. Glycine + Lipoylprotein <=> [Protein]-S8-aminomethyldihydrolipoyllysine + CO2 (R03425, EC 1.4.4.2). Catalysed by glycine cleavage system P protein (glycine dehydrogenase) subunit 1: Tel_01875; glycine cleavage system P protein (glycine dehydrogenase) subunit 2: Tel_01885.
2. [Protein]-S8-aminomethyldihydrolipoyllysine + Tetrahydrofolate <=> Dihydrolipoylprotein + 5,10-Methylenetetrahydrofolate + Ammonia (R04125, EC 2.1.2.10). Catalysed by glycine cleavage system T protein (aminomethyltransferase): gcvT (Tel_01865).
3. Dihydrolipoylprotein <=> Lipoylprotein. Dihydrolipoylprotein + NAD+ <=> Lipoylprotein + NADH + H+ (R03815, EC 1.8.1.4). Catalysed by dihydrolipoyl dehydrogenase: Tel_04480, Tel_06955, Tel_12345.
4. From the substrate of step 2: Glycine + Tetrahydrofolate <=> Ammonia + 5,10-Methylenetetrahydrofolate. Glycine + Tetrahydrofolate + NAD+ <=> 5,10-Methylenetetrahydrofolate + Ammonia + CO2 + NADH + H+ (R01221, EC 1.4.1.27). Catalysed by glycine cleavage system P protein (glycine dehydrogenase) subunit 1: Tel_01875; glycine cleavage system P protein (glycine dehydrogenase) subunit 2: Tel_01885; dihydrolipoyl dehydrogenase: Tel_04480, Tel_06955, Tel_12345; glycine cleavage system T protein (aminomethyltransferase): gcvT; glycine cleavage system H protein: Tel_01870.

Leucine biosynthesis, 2-oxoisovalerate => 2-oxoisocaproate (module M00432, complete in this genome)
1. 3-Methyl-2-oxobutanoic acid + Acetyl-CoA <=> alpha-Isopropylmalate. alpha-Isopropylmalate + CoA <=> Acetyl-CoA + 3-Methyl-2-oxobutanoic acid + H2O (R01213, EC 2.3.3.13). Catalysed by 2-isopropylmalate synthase: Tel_09940.
2. alpha-Isopropylmalate => (2R,3S)-3-Isopropylmalate. alpha-Isopropylmalate <=> 2-Isopropylmaleate + H2O (R03968, EC 4.2.1.33). Catalysed by 3-isopropylmalate/(R)-2-methylmalate dehydratase large subunit: Tel_05055; 3-isopropylmalate/(R)-2-methylmalate dehydratase small subunit: Tel_05060. Then: (2R,3S)-3-Isopropylmalate <=> 2-Isopropylmaleate + H2O (R04001, EC 4.2.1.33). Catalysed by 3-isopropylmalate/(R)-2-methylmalate dehydratase large subunit: Tel_05055; 3-isopropylmalate/(R)-2-methylmalate dehydratase small subunit: Tel_05060.
3. (2R,3S)-3-Isopropylmalate <=> 4-Methyl-2-oxopentanoate. (2R,3S)-3-Isopropylmalate + NAD+ <=> (2S)-2-Isopropyl-3-oxosuccinate + NADH + H+ (R04426, EC 1.1.1.85). Catalysed by 3-isopropylmalate dehydrogenase: Tel_05065. Then: 4-Methyl-2-oxopentanoate + CO2 <=> (2S)-2-Isopropyl-3-oxosuccinate (R01652). Non-enzymatic.

Fatty acid biosynthesis, initiation (module M00082, complete in this genome)
1. Acetyl-CoA <=> Malonyl-CoA. ATP + Acetyl-CoA + HCO3- <=> ADP + Orthophosphate + Malonyl-CoA (R00742, EC 6.4.1.2). Catalysed by acetyl-CoA carboxylase, biotin carboxylase subunit: Tel_02615; acetyl-CoA carboxylase carboxyl transferase subunit alpha: Tel_08125; acetyl-CoA carboxylase carboxyl transferase subunit beta: Tel_13360; acetyl-CoA carboxylase biotin carboxyl carrier protein: Tel_02620.
2. Malonyl-CoA <=> Malonyl-[acyl-carrier protein]. Malonyl-CoA + Acyl-carrier protein <=> CoA + Malonyl-[acyl-carrier protein] (R01626, EC 2.3.1.39). Catalysed by [acyl-carrier-protein] S-malonyltransferase: Tel_09470.
3. From the substrate of step 1: Acetyl-CoA <=> Acetyl-[acyl-carrier protein]. Reaction R01624. No gene is listed for this step.
4. Acetyl-[acyl-carrier protein] + Malonyl-[acyl-carrier protein] <=> Acetoacetyl-[acp]. Reaction R04355 (Tel_12955, Tel_09455), as in step 1 of module M00083.
- Alternative to steps 3-4: Acetyl-CoA + Malonyl-[acyl-carrier protein] <=> Acetoacetyl-[acp]. Acetyl-CoA + Malonyl-[acyl-carrier protein] <=> Acetoacetyl-[acp] + CoA + CO2 (R10707, EC 2.3.1.180). Catalysed by 3-oxoacyl-[acyl-carrier-protein] synthase III: Tel_09475.

dTDP-L-Rha biosynthesis, Glc-1P => dTDP-L-Rha (module M00793, complete in this genome)
1. D-Glucose 1-phosphate <=> dTDP-glucose. dTTP + D-Glucose 1-phosphate <=> Diphosphate + dTDP-glucose (R02328, EC 2.7.7.24). Catalysed by glucose-1-phosphate thymidylyltransferase: Tel_02925.
2. dTDP-glucose <=> dTDP-4-oxo-6-deoxy-D-glucose. dTDP-glucose <=> dTDP-4-oxo-6-deoxy-D-glucose + H2O (R06513, EC 4.2.1.46). Catalysed by dTDP-glucose 4,6-dehydratase: Tel_02930.
3. dTDP-4-oxo-6-deoxy-D-glucose <=> dTDP-4-dehydro-beta-L-rhamnose (R06514, EC 5.1.3.13). Catalysed by dTDP-4-dehydrorhamnose 3,5-epimerase: Tel_02920.
4. dTDP-4-dehydro-beta-L-rhamnose <=> dTDP-L-rhamnose. dTDP-L-rhamnose + NADP+ <=> dTDP-4-dehydro-beta-L-rhamnose + NADPH + H+ (R02777, EC 1.1.1.133). Catalysed by dTDP-4-dehydrorhamnose reductase: Tel_02915.

Lipoic acid biosynthesis, plants and bacteria, octanoyl-ACP => dihydrolipoyl-E2/H (module M00881, complete in this genome)
1. Octanoyl-[acp] <=> [Lipoyl-carrier protein E2]-N6-octanoyl-L-lysine. Octanoyl-[acp] + Lipoyl-carrier protein E2 <=> [Lipoyl-carrier protein E2]-N6-octanoyl-L-lysine + Acyl-carrier protein (R12427, EC 2.3.1.181). Catalysed by lipoyl(octanoyl) transferase: Tel_15080.
2. [Lipoyl-carrier protein E2]-N6-octanoyl-L-lysine <=> Enzyme N6-(dihydrolipoyl)lysine. [Lipoyl-carrier protein E2]-N6-octanoyl-L-lysine + [Fe-S] cluster scaffold protein carrying a [4Fe-4S]2+ cluster + 2 S-Adenosyl-L-methionine + 2 Reduced [2Fe-2S] ferredoxin + 8 H+ <=> Enzyme N6-(dihydrolipoyl)lysine + [Fe-S] cluster scaffold protein + 2 Hydrogen sulfide + 4 Fe2+ + 2 L-Methionine + 2 5'-Deoxyadenosine + 2 Oxidized [2Fe-2S] ferredoxin (R12423, EC 2.8.1.8). Catalysed by lipoyl synthase: Tel_01860, Tel_15075.
3. From the substrate of step 1: Octanoyl-[acp] <=> [Glycine cleavage system H]-N6-octanoyl-L-lysine. Octanoyl-[acp] + Glycine cleavage system H <=> [Glycine cleavage system H]-N6-octanoyl-L-lysine + Acyl-carrier protein (R12428, EC 2.3.1.181). Catalysed by lipoyl(octanoyl) transferase: Tel_15080.
4. [Glycine cleavage system H]-N6-octanoyl-L-lysine <=> Dihydrolipoylprotein. [Glycine cleavage system H]-N6-octanoyl-L-lysine + [Fe-S] cluster scaffold protein carrying a [4Fe-4S]2+ cluster + 2 S-Adenosyl-L-methionine + 2 Reduced [2Fe-2S] ferredoxin + 8 H+ <=> Dihydrolipoylprotein + [Fe-S] cluster scaffold protein + 2 Hydrogen sulfide + 4 Fe2+ + 2 L-Methionine + 2 5'-Deoxyadenosine + 2 Oxidized [2Fe-2S] ferredoxin (R12424, EC 2.8.1.8). Catalysed by lipoyl synthase: Tel_01860, Tel_15075.

UDP-L-FucNAc biosynthesis, UDP-GlcNAc => UDP-L-FucNAc (module M00923, complete in this genome)
1. UDP-N-acetyl-alpha-D-glucosamine <=> UDP-2-acetamido-2,6-dideoxy-beta-L-arabino-hexos-4-ulose. UDP-N-acetyl-alpha-D-glucosamine <=> UDP-2-acetamido-2,6-dideoxy-beta-L-arabino-hexos-4-ulose + H2O (R09697, EC 4.2.1.115). Catalysed by UDP-N-acetylglucosamine 4,6-dehydratase: Tel_08625.
2. UDP-2-acetamido-2,6-dideoxy-beta-L-arabino-hexos-4-ulose <=> UDP-2-acetamido-2,6-dideoxy-beta-L-lyxo-4-hexulose (R12553, EC 1.1.1.367). Catalysed by UDP-2-acetamido-2,6-beta-L-arabino-hexul-4-ose reductase: Tel_08635.
3. UDP-2-acetamido-2,6-dideoxy-beta-L-lyxo-4-hexulose <=> UDP-2-acetamido-2,6-dideoxy-beta-L-talose. UDP-2-acetamido-2,6-dideoxy-beta-L-lyxo-4-hexulose + NADPH + H+ <=> UDP-2-acetamido-2,6-dideoxy-beta-L-talose + NADP+ (R12552, EC 1.1.1.367). Catalysed by UDP-2-acetamido-2,6-beta-L-arabino-hexul-4-ose reductase: Tel_08635.
4. UDP-2-acetamido-2,6-dideoxy-beta-L-talose <=> UDP-N-acetyl-beta-L-fucosamine (R10676, EC 5.1.3.28). Catalysed by UDP-N-acetyl-L-fucosamine synthase: Tel_08640.

UDP-MurNAc biosynthesis, anhMurNAc => UDP-MurNAc (module M00996, complete in this genome)
1. 1,6-Anhydro-N-acetyl-beta-muramate <=> N-Acetylmuramic acid 6-phosphate. ATP + 1,6-Anhydro-N-acetyl-beta-muramate + H2O <=> ADP + N-Acetylmuramic acid 6-phosphate (R12755, EC 2.7.1.170). Catalysed by anhydro-N-acetylmuramic acid kinase: Tel_16705.
2. N-Acetylmuramic acid 6-phosphate <=> N-Acetylmuramate. N-Acetylmuramic acid 6-phosphate + H2O <=> N-Acetylmuramate + Orthophosphate (R11785, EC 3.1.3.105). Catalysed by N-acetyl-D-muramate 6-phosphate phosphatase: Tel_08435.
3. N-Acetylmuramate <=> N-Acetylmuramic acid alpha-1-phosphate. N-Acetylmuramate + ATP <=> N-Acetylmuramic acid alpha-1-phosphate + ADP (R11024, EC 2.7.1.221). Catalysed by N-acetylmuramate 1-kinase: Tel_02545.
4. N-Acetylmuramic acid alpha-1-phosphate <=> UDP-N-acetylmuramate. N-Acetylmuramic acid alpha-1-phosphate + UTP <=> UDP-N-acetylmuramate + Diphosphate (R11025, EC 2.7.7.99). Catalysed by N-acetyl-alpha-D-muramate 1-phosphate uridylyltransferase: Tel_16125.

Serine biosynthesis, glycerate-3P => serine (module M00020, complete in this genome)
1. 3-Phospho-D-glycerate <=> 3-Phosphonooxypyruvate. 3-Phospho-D-glycerate + NAD+ <=> 3-Phosphonooxypyruvate + NADH + H+ (R01513, EC 1.1.1.95). Catalysed by D-3-phosphoglycerate dehydrogenase / 2-oxoglutarate reductase: Tel_08470.
2. 3-Phosphonooxypyruvate <=> O-Phospho-L-serine. O-Phospho-L-serine + 2-Oxoglutarate <=> 3-Phosphonooxypyruvate + L-Glutamate (R04173, EC 2.6.1.52). Catalysed by phosphoserine aminotransferase: Tel_08465.
3. O-Phospho-L-serine <=> L-Serine. O-Phospho-L-serine + H2O <=> L-Serine + Orthophosphate (R00582, EC 3.1.3.3). Catalysed by phosphoserine phosphatase: Tel_00140.

Proline biosynthesis, glutamate => proline (module M00015, complete in this genome)
1. L-Glutamate <=> L-Glutamyl 5-phosphate. ATP + L-Glutamate <=> ADP + L-Glutamyl 5-phosphate (R00239, EC 2.7.2.11). Catalysed by glutamate 5-kinase: Tel_00795.
2. L-Glutamyl 5-phosphate <=> L-Glutamate 5-semialdehyde. L-Glutamate 5-semialdehyde + Orthophosphate + NADP+ <=> L-Glutamyl 5-phosphate + NADPH + H+ (R03313, EC 1.2.1.41). Catalysed by glutamate-5-semialdehyde dehydrogenase: Tel_02155.
3. L-Glutamate 5-semialdehyde <=> (S)-1-Pyrroline-5-carboxylate. L-Glutamate 5-semialdehyde <=> (S)-1-Pyrroline-5-carboxylate + H2O (R03314). Non-enzymatic.
4. (S)-1-Pyrroline-5-carboxylate <=> L-Proline. L-Proline + NADP+ <=> (S)-1-Pyrroline-5-carboxylate + NADPH + H+ (R01251, EC 1.5.1.2). Catalysed by pyrroline-5-carboxylate reductase: Tel_03890.

UDP-Glc biosynthesis, Glc => UDP-Glc (module M00549, complete in this genome)
1. alpha-D-Glucose <=> alpha-D-Glucose 6-phosphate. Reaction R01786 (Tel_14380), as in step 1 of module M00001.
2. alpha-D-Glucose 6-phosphate <=> D-Glucose 1-phosphate. D-Glucose 1-phosphate <=> alpha-D-Glucose 6-phosphate (R00959, EC 5.4.2.2). Catalysed by phosphoglucomutase: Tel_04945; phosphomannomutase / phosphoglucomutase: Tel_03850.
3. D-Glucose 1-phosphate <=> UDP-glucose. UTP + D-Glucose 1-phosphate <=> Diphosphate + UDP-glucose (R00289, EC 2.7.7.9). Catalysed by UTP--glucose-1-phosphate uridylyltransferase: Tel_08330, Tel_08665.

Assimilatory nitrate reduction, nitrate => ammonia (module M00531, complete in this genome)
1. Nitrate <=> Nitrite. Nitrite + Acceptor + H2O <=> Nitrate + Reduced acceptor (R00798, EC 1.7.99.-). Catalysed by assimilatory nitrate reductase catalytic subunit: Tel_11970.
2. Nitrite <=> Ammonia. Ammonia + 3 NAD+ + 2 H2O <=> Nitrite + 3 NADH + 3 H+ (R00787, EC 1.7.1.4). Catalysed by nitrite reductase [NAD(P)H] small subunit: Tel_11975; nitrite reductase [NAD(P)H] large subunit: Tel_11980. Alternatively: Ammonia + 3 NADP+ + 2 H2O <=> Nitrite + 3 NADPH + 3 H+ (R00789, EC 1.7.1.4). Catalysed by nitrite reductase [NAD(P)H] small subunit: Tel_11975; nitrite reductase [NAD(P)H] large subunit: Tel_11980.

Pyruvate oxidation, pyruvate => acetyl-CoA (module M00307, complete in this genome)
1. Pyruvate + Thiamin diphosphate => 2-(alpha-Hydroxyethyl)thiamine diphosphate. Pyruvate + Thiamin diphosphate <=> 2-(alpha-Hydroxyethyl)thiamine diphosphate + CO2 (R00014, EC 1.2.4.1, 2.2.1.6). Catalysed by pyruvate dehydrogenase E1 component: aceE (Tel_04470); acetolactate synthase I/II/III large subunit: Tel_09960, Tel_14310, Tel_14340, Tel_14705; acetolactate synthase I/III small subunit: Tel_09955.
2. 2-(alpha-Hydroxyethyl)thiamine diphosphate + Enzyme N6-(lipoyl)lysine <=> [Dihydrolipoyllysine-residue acetyltransferase] S-acetyldihydrolipoyllysine + Thiamin diphosphate (R03270, EC 1.2.4.1). Catalysed by pyruvate dehydrogenase E1 component: aceE.
3. [Dihydrolipoyllysine-residue acetyltransferase] S-acetyldihydrolipoyllysine => Acetyl-CoA + Enzyme N6-(dihydrolipoyl)lysine. Acetyl-CoA + Enzyme N6-(dihydrolipoyl)lysine <=> CoA + [Dihydrolipoyllysine-residue acetyltransferase] S-acetyldihydrolipoyllysine (R02569, EC 2.3.1.12). Catalysed by pyruvate dehydrogenase E2 component (dihydrolipoyllysine-residue acetyltransferase): Tel_04475.
- Alternative to steps 1-3: Pyruvate <=> Acetyl-CoA. Pyruvate + CoA + NAD+ <=> Acetyl-CoA + CO2 + NADH + H+ (R00209, EC 1.2.1.104). Catalysed by pyruvate dehydrogenase E1 component: aceE; dihydrolipoyl dehydrogenase: Tel_04480, Tel_06955, Tel_12345; pyruvate dehydrogenase E2 component (dihydrolipoyllysine-residue acetyltransferase): Tel_04475. Alternatively: 2 Reduced ferredoxin + Acetyl-CoA + CO2 + 2 H+ <=> 2 Oxidized ferredoxin + Pyruvate + CoA (R01196, EC 1.2.7.1). Catalysed by pyruvate ferredoxin oxidoreductase gamma subunit: Tel_11805.
4. Enzyme N6-(dihydrolipoyl)lysine <=> Enzyme N6-(lipoyl)lysine. Enzyme N6-(dihydrolipoyl)lysine + NAD+ <=> Enzyme N6-(lipoyl)lysine + NADH + H+ (R07618, EC 1.8.1.4). Catalysed by dihydrolipoyl dehydrogenase: Tel_04480, Tel_06955, Tel_12345.

Phosphatidylcholine (PC) biosynthesis, PE => PC (module M00091, complete in this genome)
1. Phosphatidylethanolamine <=> Phosphatidyl-N-methylethanolamine. S-Adenosyl-L-methionine + Phosphatidylethanolamine <=> S-Adenosyl-L-homocysteine + Phosphatidyl-N-methylethanolamine (R02056, EC 2.1.1.17). Catalysed by phosphatidylethanolamine/phosphatidyl-N-methylethanolamine N-methyltransferase: Tel_09350.
2. Phosphatidyl-N-methylethanolamine <=> Phosphatidyl-N-dimethylethanolamine. S-Adenosyl-L-methionine + Phosphatidyl-N-methylethanolamine <=> S-Adenosyl-L-homocysteine + Phosphatidyl-N-dimethylethanolamine (R03424, EC 2.1.1.71). Catalysed by phosphatidylethanolamine/phosphatidyl-N-methylethanolamine N-methyltransferase: Tel_09350.
3. Phosphatidyl-N-dimethylethanolamine <=> Phosphatidylcholine. S-Adenosyl-L-methionine + Phosphatidyl-N-dimethylethanolamine <=> S-Adenosyl-L-homocysteine + Phosphatidylcholine (R01320, EC 2.1.1.71). Catalysed by phosphatidylethanolamine/phosphatidyl-N-methylethanolamine N-methyltransferase: Tel_09350.

Phosphatidylethanolamine (PE) biosynthesis, PA => PS => PE (module M00093, complete in this genome)
1. Phosphatidate <=> CDP-diacylglycerol. CTP + Phosphatidate <=> Diphosphate + CDP-diacylglycerol (R01799, EC 2.7.7.41). Catalysed by phosphatidate cytidylyltransferase: Tel_08050.
2. CDP-diacylglycerol <=> Phosphatidylserine. CDP-diacylglycerol + L-Serine <=> CMP + Phosphatidylserine (R01800, EC 2.7.8.8). Catalysed by CDP-diacylglycerol---serine O-phosphatidyltransferase: Tel_09945.
3. Phosphatidylserine <=> Phosphatidylethanolamine. Phosphatidylserine <=> Phosphatidylethanolamine + CO2 (R02055, EC 4.1.1.65). Catalysed by phosphatidylserine decarboxylase: Tel_12915.

Arginine biosynthesis, ornithine => arginine (module M00844, complete in this genome)
1. Carbamoyl phosphate + L-Ornithine <=> L-Citrulline. Carbamoyl phosphate + L-Ornithine <=> Orthophosphate + L-Citrulline (R01398, EC 2.1.3.3). Catalysed by ornithine carbamoyltransferase: Tel_13450.
2. L-Citrulline + L-Aspartate <=> N-(L-Arginino)succinate. ATP + L-Citrulline + L-Aspartate <=> AMP + Diphosphate + N-(L-Arginino)succinate (R01954, EC 6.3.4.5). Catalysed by argininosuccinate synthase: Tel_04600.
3. N-(L-Arginino)succinate <=> L-Arginine + Fumarate. N-(L-Arginino)succinate <=> Fumarate + L-Arginine (R01086, EC 4.3.2.1). Catalysed by argininosuccinate lyase: Tel_02380.

GDP-Man biosynthesis, Fru-6P => GDP-Man (module M01000, complete in this genome)
1. D-Fructose 6-phosphate <=> D-Mannose 6-phosphate. D-Mannose 6-phosphate <=> D-Fructose 6-phosphate (R00772, EC 5.3.1.8). Catalysed by mannose-1-phosphate guanylyltransferase / mannose-6-phosphate isomerase: cpsB (Tel_08535).
2. D-Mannose 6-phosphate <=> D-Mannose 1-phosphate (R01818, EC 5.4.2.8). Catalysed by phosphomannomutase: Tel_15340; phosphomannomutase / phosphoglucomutase: Tel_03850.
3. D-Mannose 1-phosphate <=> GDP-mannose. GTP + D-Mannose 1-phosphate <=> Diphosphate + GDP-mannose (R00885, EC 2.7.7.13). Catalysed by mannose-1-phosphate guanylyltransferase / mannose-6-phosphate isomerase: cpsB.

Cysteine biosynthesis, serine => cysteine (module M00021, complete in this genome)
1. L-Serine <=> O-Acetyl-L-serine. L-Serine + Acetyl-CoA <=> O-Acetyl-L-serine + CoA (R00586, EC 2.3.1.30). Catalysed by serine O-acetyltransferase: Tel_11080.
2. O-Acetyl-L-serine + Hydrogen sulfide <=> L-Cysteine. O-Acetyl-L-serine + Hydrogen sulfide <=> L-Cysteine + Acetate (R00897, EC 2.5.1.47). Catalysed by cysteine synthase: Tel_02025.

Glutathione biosynthesis, glutamate => glutathione (module M00118, complete in this genome)
1. L-Glutamate <=> gamma-L-Glutamyl-L-cysteine. ATP + L-Glutamate + L-Cysteine <=> ADP + Orthophosphate + gamma-L-Glutamyl-L-cysteine (R00894, EC 6.3.2.2). Catalysed by glutamate---cysteine ligase: Tel_01440.
2. gamma-L-Glutamyl-L-cysteine <=> Glutathione. ATP + gamma-L-Glutamyl-L-cysteine + Glycine <=> ADP + Orthophosphate + Glutathione (R00497, EC 6.3.2.3). Catalysed by glutathione synthase: Tel_01435.

Proline degradation, proline => glutamate (module M00970, complete in this genome)
1. L-Proline <=> (S)-1-Pyrroline-5-carboxylate. L-Proline + Quinone <=> (S)-1-Pyrroline-5-carboxylate + Hydroquinone (R01253, EC 1.5.5.2). Catalysed by RHH-type transcriptional regulator, proline utilization regulon repressor / proline dehydrogenase / delta 1-pyrroline-5-carboxylate dehydrogenase: Tel_09875.
2. (S)-1-Pyrroline-5-carboxylate <=> L-Glutamate 5-semialdehyde. L-Glutamate 5-semialdehyde <=> (S)-1-Pyrroline-5-carboxylate + H2O (R03314). Non-enzymatic.
3. L-Glutamate 5-semialdehyde <=> L-Glutamate. L-Glutamate 5-semialdehyde + NADP+ + H2O <=> L-Glutamate + NADPH + H+ (R13148, EC 1.2.1.88). Catalysed by RHH-type transcriptional regulator, proline utilization regulon repressor / proline dehydrogenase / delta 1-pyrroline-5-carboxylate dehydrogenase: Tel_09875.

UDP-GlcA/GalA biosynthesis, UDP-Glc => UDP-GlcA => UDP-GalA (module M00999, complete in this genome)
1. UDP-glucose <=> UDP-glucuronate. UDP-glucose + H2O + 2 NAD+ <=> UDP-glucuronate + 2 NADH + 2 H+ (R00286, EC 1.1.1.22). Catalysed by UDPglucose 6-dehydrogenase: Tel_13790.
2. UDP-glucuronate <=> UDP-D-galacturonate (R01385, EC 5.1.3.6). Catalysed by UDP-glucuronate 4-epimerase: Tel_13800.

beta-Oxidation (module M00087, partly present)
1. Palmitoyl-CoA <=> trans-Hexadec-2-enoyl-CoA. Palmitoyl-CoA + FAD <=> trans-Hexadec-2-enoyl-CoA + FADH2 (R01279, EC 1.3.99.-). Catalysed by acyl-CoA dehydrogenase: fadE (Tel_15655).
2. trans-Hexadec-2-enoyl-CoA <=> (S)-3-Hydroxyhexadecanoyl-CoA. (S)-3-Hydroxyhexadecanoyl-CoA <=> trans-Hexadec-2-enoyl-CoA + H2O (R04738, EC 4.2.1.17). Catalysed by 3-hydroxyacyl-CoA dehydrogenase / enoyl-CoA hydratase / 3-hydroxybutyryl-CoA epimerase: Tel_15665.
3. (S)-3-Hydroxyhexadecanoyl-CoA <=> 3-Oxopalmitoyl-CoA. (S)-3-Hydroxyhexadecanoyl-CoA + NAD+ <=> 3-Oxopalmitoyl-CoA + NADH + H+ (R04737, EC 1.1.1.35). Catalysed by 3-hydroxyacyl-CoA dehydrogenase / enoyl-CoA hydratase / 3-hydroxybutyryl-CoA epimerase: Tel_15665.
4. 3-Oxopalmitoyl-CoA <=> Tetradecanoyl-CoA + Acetyl-CoA. Reaction R03991. No gene is listed for this step.
5. Tetradecanoyl-CoA <=> trans-Tetradec-2-enoyl-CoA. Tetradecanoyl-CoA + FAD <=> trans-Tetradec-2-enoyl-CoA + FADH2 (R03990, EC 1.3.99.-). Catalysed by acyl-CoA dehydrogenase: fadE.
6. trans-Tetradec-2-enoyl-CoA <=> (S)-3-Hydroxytetradecanoyl-CoA. (S)-3-Hydroxytetradecanoyl-CoA <=> trans-Tetradec-2-enoyl-CoA + H2O (R04740, EC 4.2.1.17). Catalysed by 3-hydroxyacyl-CoA dehydrogenase / enoyl-CoA hydratase / 3-hydroxybutyryl-CoA epimerase: Tel_15665.
7. (S)-3-Hydroxytetradecanoyl-CoA <=> 3-Oxotetradecanoyl-CoA. (S)-3-Hydroxytetradecanoyl-CoA + NAD+ <=> 3-Oxotetradecanoyl-CoA + NADH (R04739, EC 1.1.1.35). Catalysed by 3-hydroxyacyl-CoA dehydrogenase / enoyl-CoA hydratase / 3-hydroxybutyryl-CoA epimerase: Tel_15665.
8. 3-Oxotetradecanoyl-CoA <=> Lauroyl-CoA + Acetyl-CoA. Reaction R03858. No gene is listed for this step.
9. Lauroyl-CoA <=> 2-trans-Dodecenoyl-CoA. Lauroyl-CoA + FAD <=> 2-trans-Dodecenoyl-CoA + FADH2 (R03857, EC 1.3.99.-). Catalysed by acyl-CoA dehydrogenase: fadE.
10. 2-trans-Dodecenoyl-CoA <=> (S)-3-Hydroxydodecanoyl-CoA. (S)-3-Hydroxydodecanoyl-CoA <=> 2-trans-Dodecenoyl-CoA + H2O (R04170, EC 4.2.1.17). Catalysed by 3-hydroxyacyl-CoA dehydrogenase / enoyl-CoA hydratase / 3-hydroxybutyryl-CoA epimerase: Tel_15665.
11. (S)-3-Hydroxydodecanoyl-CoA <=> 3-Oxododecanoyl-CoA. (S)-3-Hydroxydodecanoyl-CoA + NAD+ <=> 3-Oxododecanoyl-CoA + NADH + H+ (R04741, EC 1.1.1.35). Catalysed by 3-hydroxyacyl-CoA dehydrogenase / enoyl-CoA hydratase / 3-hydroxybutyryl-CoA epimerase: Tel_15665.
12. 3-Oxododecanoyl-CoA <=> Decanoyl-CoA + Acetyl-CoA. Reaction R04742. No gene is listed for this step.
13. Decanoyl-CoA <=> trans-Dec-2-enoyl-CoA. Decanoyl-CoA + FAD <=> trans-Dec-2-enoyl-CoA + FADH2 (R04754, EC 1.3.99.-). Catalysed by acyl-CoA dehydrogenase: fadE.
14. trans-Dec-2-enoyl-CoA <=> (S)-Hydroxydecanoyl-CoA. (S)-Hydroxydecanoyl-CoA <=> trans-Dec-2-enoyl-CoA + H2O (R04744, EC 4.2.1.17). Catalysed by 3-hydroxyacyl-CoA dehydrogenase / enoyl-CoA hydratase / 3-hydroxybutyryl-CoA epimerase: Tel_15665.
15. (S)-Hydroxydecanoyl-CoA <=> 3-Oxodecanoyl-CoA. Reaction R04743. No gene is listed for this step.
16. 3-Oxodecanoyl-CoA <=> Octanoyl-CoA + Acetyl-CoA. Reaction R03778. No gene is listed for this step.
17. Octanoyl-CoA <=> trans-Oct-2-enoyl-CoA. Octanoyl-CoA + FAD <=> trans-Oct-2-enoyl-CoA + FADH2 (R03777, EC 1.3.99.-). Catalysed by acyl-CoA dehydrogenase: fadE.
18. trans-Oct-2-enoyl-CoA <=> (S)-3-Hydroxyoctanoyl-CoA. (S)-3-Hydroxyoctanoyl-CoA <=> trans-Oct-2-enoyl-CoA + H2O (R04746, EC 4.2.1.17). Catalysed by 3-hydroxyacyl-CoA dehydrogenase / enoyl-CoA hydratase / 3-hydroxybutyryl-CoA epimerase: Tel_15665.
19. (S)-3-Hydroxyoctanoyl-CoA <=> 3-Oxooctanoyl-CoA. (S)-3-Hydroxyoctanoyl-CoA + NAD+ <=> 3-Oxooctanoyl-CoA + NADH + H+ (R04745, EC 1.1.1.35). Catalysed by 3-hydroxyacyl-CoA dehydrogenase / enoyl-CoA hydratase / 3-hydroxybutyryl-CoA epimerase: Tel_15665.
20. 3-Oxooctanoyl-CoA <=> Hexanoyl-CoA + Acetyl-CoA. Reaction R04747. No gene is listed for this step.
21. Hexanoyl-CoA <=> trans-Hex-2-enoyl-CoA. Hexanoyl-CoA + FAD <=> trans-Hex-2-enoyl-CoA + FADH2 (R04751, EC 1.3.99.-). Catalysed by acyl-CoA dehydrogenase: fadE.
22. trans-Hex-2-enoyl-CoA <=> (S)-Hydroxyhexanoyl-CoA. (S)-Hydroxyhexanoyl-CoA <=> trans-Hex-2-enoyl-CoA + H2O (R04749, EC 4.2.1.17). Catalysed by 3-hydroxyacyl-CoA dehydrogenase / enoyl-CoA hydratase / 3-hydroxybutyryl-CoA epimerase: Tel_15665.
23. (S)-Hydroxyhexanoyl-CoA <=> 3-Oxohexanoyl-CoA. (S)-Hydroxyhexanoyl-CoA + NAD+ <=> 3-Oxohexanoyl-CoA + NADH + H+ (R04748, EC 1.1.1.35). Catalysed by 3-hydroxyacyl-CoA dehydrogenase / enoyl-CoA hydratase / 3-hydroxybutyryl-CoA epimerase: Tel_15665.
24. 3-Oxohexanoyl-CoA <=> Butanoyl-CoA + Acetyl-CoA. Acetyl-CoA + Butanoyl-CoA <=> CoA + 3-Oxohexanoyl-CoA (R01177, EC 2.3.1.9). Catalysed by acetyl-CoA C-acetyltransferase: Tel_15660.
25. Butanoyl-CoA <=> Crotonoyl-CoA. Butanoyl-CoA + FAD <=> FADH2 + Crotonoyl-CoA (R01175, EC 1.3.99.-). Catalysed by acyl-CoA dehydrogenase: fadE.
26. Crotonoyl-CoA <=> (S)-3-Hydroxybutanoyl-CoA. (S)-3-Hydroxybutanoyl-CoA <=> Crotonoyl-CoA + H2O (R03026, EC 4.2.1.17). Catalysed by 3-hydroxyacyl-CoA dehydrogenase / enoyl-CoA hydratase / 3-hydroxybutyryl-CoA epimerase: Tel_15665.
27. (S)-3-Hydroxybutanoyl-CoA <=> Acetoacetyl-CoA. (S)-3-Hydroxybutanoyl-CoA + NAD+ <=> Acetoacetyl-CoA + NADH + H+ (R01975, EC 1.1.1.35). Catalysed by 3-hydroxyacyl-CoA dehydrogenase / enoyl-CoA hydratase / 3-hydroxybutyryl-CoA epimerase: Tel_15665.
28. Acetoacetyl-CoA <=> Acetyl-CoA. 2 Acetyl-CoA <=> CoA + Acetoacetyl-CoA (R00238, EC 2.3.1.9). Catalysed by acetyl-CoA C-acetyltransferase: Tel_15660.

Tetrahydrofolate biosynthesis, GTP => THF (module M00126, partly present)
1. GTP <=> Formamidopyrimidine nucleoside triphosphate. Reaction R00428 (Tel_01225), as in step 1 of module M00988.
2. Formamidopyrimidine nucleoside triphosphate <=> 2,5-Diaminopyrimidine nucleoside triphosphate. Reaction R05046 (Tel_01225), as in step 2 of module M00988.
3. 2,5-Diaminopyrimidine nucleoside triphosphate <=> 2,5-Diamino-6-(5'-triphosphoryl-3',4'-trihydroxy-2'-oxopentyl)-amino-4-oxopyrimidine. Reaction R05048 (Tel_01225), as in step 3 of module M00988.
4. 2,5-Diamino-6-(5'-triphosphoryl-3',4'-trihydroxy-2'-oxopentyl)-amino-4-oxopyrimidine <=> 7,8-Dihydroneopterin 3'-triphosphate. Reaction R04639 (Tel_01225), as in step 4 of module M00988.
5. 7,8-Dihydroneopterin 3'-triphosphate <=> Dihydroneopterin phosphate. Reaction R04638. No gene is listed for this step.
6. Dihydroneopterin phosphate <=> 7,8-Dihydroneopterin. Reaction R04621. No gene is listed for this step.
7. 7,8-Dihydroneopterin <=> 6-(Hydroxymethyl)-7,8-dihydropterin. 7,8-Dihydroneopterin <=> Glycolaldehyde + 6-(Hydroxymethyl)-7,8-dihydropterin (R03504, EC 4.1.2.25). Catalysed by 7,8-dihydroneopterin aldolase/epimerase/oxygenase: Tel_14955.
8. 6-(Hydroxymethyl)-7,8-dihydropterin <=> 6-Hydroxymethyl-7,8-dihydropterin diphosphate. ATP + 6-(Hydroxymethyl)-7,8-dihydropterin <=> AMP + 6-Hydroxymethyl-7,8-dihydropterin diphosphate (R03503, EC 2.7.6.3). Catalysed by 2-amino-4-hydroxy-6-hydroxymethyldihydropteridine diphosphokinase: Tel_04405, Tel_14960.
9. From the product of step 7: 6-(Hydroxymethyl)-7,8-dihydropterin <=> Dihydropteroate. 6-(Hydroxymethyl)-7,8-dihydropterin + 4-Aminobenzoate <=> Dihydropteroate + H2O (R03066, EC 2.5.1.15). Catalysed by dihydropteroate synthase: folP (Tel_06245).
10. From the product of step 8: 6-Hydroxymethyl-7,8-dihydropterin diphosphate <=> Dihydropteroate. 6-Hydroxymethyl-7,8-dihydropterin diphosphate + 4-Aminobenzoate <=> Diphosphate + Dihydropteroate (R03067, EC 2.5.1.15). Catalysed by dihydropteroate synthase: folP.
